Path2Models BMID000000142541: Streptomycin biosynthesis
Organism: Blattabacterium sp. (Blatta orientalis) str. Tarazona
1 reaction and 1 gene.
The model assigns no subsystems; reactions are grouped by the KEGG pathway of their KEGG reaction, so a group may be only a fragment of its pathway. Arrows are two-way because the pipeline did not curate directions.

reaction | equation | compartment | EC | gene rule | PMID
MNXR31449_i: dTTP:alpha-D-glucose-1-phosphate thymidylyltransferase | H(+) + diphosphate(3-) + dTDP-alpha-D-glucose <-> H(+) + dTTP(3-) + alpha-D-glucose 1-phosphate(2-) | intracellular | 2.7.7.24, 2.7.7.33 | BLBBOR_600 | -